Nicotinate and nicotinamide metabolism in an organism or community that the file does not name
Subsystem of Burkholderia_SEED_model (YongNie-PKU/GSMM-models), a genome-scale metabolic model of an organism or community that the file does not name. It holds 16 reactions and 22 genes.
The model file names no subsystems; reactions are grouped by the subsystem or pathway that their identifiers have in BiGG, VMH, KEGG or MetaCyc, so a group may be only a fragment of its pathway.

1. NADPH:NAD+ oxidoreductase (B-specific), EC 1.6.1.1, 1.6.1.2, 1.6.1.3
   NAD + NADPH ⇌ NADH + NADP  (cytosol_0)
   Genes: ABE36426.1 or ABE28993.1 or ABE33721.1

2. ATP:NAD+ 2'-phosphotransferase, EC 2.7.1.23
   ATP + NAD ⇌ NADP + ADP + H+  (cytosol_0)
   Genes: ABE29032.1

3. L aspartate oxygen oxidoreductase, EC 1.4.3.16
   O2 + L-Aspartate → H2O2 + H+ + Iminoaspartate  (cytosol_0)
   Genes: ABE32119.1

4. glycerone phosphate iminosuccinate alkyltransferase cyclizing, EC 2.5.1.72
   Glycerone-phosphate + Iminoaspartate → 2 H2O + Phosphate + Quinolinate  (cytosol_0)
   Genes: ABE32121.1

5. Nicotinate nucleotide pyrophosphate phosphoribosyltransferase carboxylating, EC 2.4.2.19
   H+ + PRPP + Quinolinate → CO2 + PPi + Nicotinate ribonucleotide  (cytosol_0)
   Genes: ABE32120.1

6. Nicotinate D-ribonucleotide phosphohydrolase, EC 3.1.3.5
   H2O + Nicotinate ribonucleotide → Phosphate + Nicotinate D-ribonucleoside  (cytosol_0)
   Genes: ABE28944.1

7. Nicotinate D-ribonucleoside:orthophosphate ribosyltransferase, EC 2.4.2.1
   Phosphate + Nicotinate D-ribonucleoside ⇌ H+ + Niacin + Ribose 1-phosphate  (cytosol_0)
   Genes: ABE34289.1 or ABE35124.1

8. Nicotinate D ribonucleotide diphosphate phosphoribosyltransferase, EC 2.4.2.11
   PPi + Nicotinate ribonucleotide ⇌ PRPP + Niacin  (cytosol_0)
   Genes: ABE31895.1

9. nicotinamide D ribonucleotide diphosphate phospho alpha D ribosyltransferase, EC 2.4.2.12
   PPi + Nicotinamide ribonucleotide ⇌ PRPP + Nicotinamide  (cytosol_0)
   Genes: ABE34768.1

10. N-Ribosylnicotinamide:orthophosphate ribosyltransferase, EC 2.4.2.1
   Phosphate + N-Ribosylnicotinamide ⇌ H+ + Nicotinamide + Ribose 1-phosphate  (cytosol_0)
   Genes: ABE34289.1 or ABE35124.1

11. ATP:nicotinamide-nucleotide adenylyltransferase, EC 2.7.7.1, 2.7.7.18
   ATP + Nicotinate ribonucleotide ⇌ PPi + Deamido-NAD  (cytosol_0)
   Genes: ABE29720.1 or (ABE34236.1 or ABE30721.1 or ABE36957.1 or ABE30459.1 or ABE29131.1) or ABE29720.1

12. Deamido-NAD+:L-glutamine amido-ligase (AMP-forming), EC 6.3.5.1
   H2O + ATP + L-Glutamine + Deamido-NAD → NAD + PPi + AMP + L-Glutamate + 2 H+  (cytosol_0)
   Genes: ABE29589.1

13. deamido NAD plus ammonia ligase AMP forming, EC 6.3.1.5, 6.3.5.1
   ATP + NH3 + Deamido-NAD → NAD + PPi + AMP + 2 H+  (cytosol_0)
   Genes: ABE29589.1 or ABE36088.1 or ABE33996.1

14. Nicotinamide ribonucleotide phosphohydrolase, EC 3.1.3.5
   H2O + Nicotinamide ribonucleotide → Phosphate + N-Ribosylnicotinamide  (cytosol_0)
   Genes: ABE28944.1

15. ATP:N-ribosylnicotinamide 5'-phosphotransferase, EC 2.7.1.22
   ATP + N-Ribosylnicotinamide ⇌ ADP + H+ + Nicotinamide ribonucleotide  (cytosol_0)
   Genes: ABE32126.1

16. ATP:nicotinamide-nucleotide adenylyltransferase, EC 2.7.7.1, 2.7.7.18
   ATP + Nicotinamide ribonucleotide ⇌ NAD + PPi  (cytosol_0)
   Genes: (ABE36957.1 or ABE29131.1 or ABE30459.1 or ABE30721.1 or ABE34236.1) or ABE29720.1

Genes: ABE32121.1, ABE28944.1, ABE29589.1, ABE32120.1, ABE34768.1, ABE29720.1, ABE34236.1, ABE30721.1, ABE36957.1, ABE30459.1, ABE29131.1, ABE34289.1, ABE35124.1, ABE36426.1, ABE28993.1, ABE33721.1, ABE31895.1, ABE32126.1, ABE29032.1, ABE32119.1, ABE36088.1, ABE33996.1